Folate metabolism in Enterococcus faecalis SF5039
Subsystem of AGORA2 Enterococcus faecalis SF5039, a genome-scale metabolic model of Enterococcus faecalis SF5039, version 2.01. It holds 21 reactions and 16 genes.

1. 4-amino-4-deoxychorismate synthase, EC 2.6.1.85
   chorismate + L-glutamine -> 4-amino-4-deoxychorismate + L-glutamate  (cytosol)
   MetaNetX MNXR30623

2. 4-aminobenzoate synthase, EC 4.1.3.38
   4-amino-4-deoxychorismate -> 4-Aminobenzoate + H+ + Pyruvate  (cytosol)
   MetaNetX MNXR467

3. dihydropteroate synthase, EC 2.5.1.15
   2-Amino-4-hydroxy-6-hydroxymethyl-7,8-dihydropteridine + 4-Aminobenzoate -> Dihydropteroate + H2O  (cytosol)
   Genes: WUI_RS06910
   MetaNetX MNXR1587

4. dihydrofolate synthase, EC 6.3.2.12
   ATP + Dihydropteroate + L-glutamate -> ADP + 7,8-Dihydrofolate + H+ + phosphate  (cytosol)
   Genes: 1169252.3.490_11_19.peg
   MetaNetX MNXR32670

5. dihydrofolate reductase, EC 1.5.1.3
   7,8-Dihydrofolate + NADP+ <-> Folate + NADPH  (cytosol)
   Genes: WUI_RS15705 or WUI_RS09800
   MetaNetX MNXR2269

6. Dihydrofolate Reductase, EC 1.5.1.3
   7,8-Dihydrofolate + H+ + NADPH <-> NADP+ + 5,6,7,8-Tetrahydrofolate  (cytosol)
   Genes: 1169252.3.1646_12.peg or 1169252.3.322_12.peg or 1169252.3.457_12.peg
   Rhea 15012; KEGG R00939; MetaNetX MNXR97401

7. TetrahydrofolateL-glutamate gamma-ligase (ADP-forming), EC 6.3.2.17
   ATP + L-glutamate + 5,6,7,8-Tetrahydrofolate -> ADP + H+ + phosphate + Tetrahydrofolyl-[Glu](2)  (cytosol)
   Genes: 1169252.3.490_11_19.peg
   MetaNetX MNXR82872

8. Formate-Tetrahydrofolate Ligase, EC 6.3.2.17
   ATP + Formate + 5,6,7,8-Tetrahydrofolate -> 10-Formyltetrahydrofolate + ADP + phosphate  (cytosol)
   Genes: WUI_RS16400
   MetaNetX MNXR2319

9. Folylpolyglutamate Synthetase (10Fthf), EC 6.3.2.17
   10-Formyltetrahydrofolate + ATP + 4 L-glutamate -> 10-formyltetrahydrofolate-[Glu](5) + ADP + 3 H2O + H+ + phosphate  (cytosol)
   Genes: WUI_RS09965 and WUI_RS09965
   MetaNetX MNXR81305

10. Methenyltetrahydrofolate Cyclohydrolase, EC 3.5.4.9
   H2O + 5,10-Methenyltetrahydrofolate <-> 10-Formyltetrahydrofolate + H+  (cytosol)
   Genes: WUI_RS16400 or (WUI_RS13005 and WUI_RS13005)
   Rhea 23703; KEGG R01655; MetaNetX MNXR101748

11. dihydropteroate synthase, EC 2.5.1.15
   2-Amino-4-hydroxy-6-hydroxymethyl-7,8-dihydropteridine diphosphate + 4-Aminobenzoate -> Dihydropteroate + Diphosphate  (cytosol)
   Genes: 1169252.3.3087.peg
   MetaNetX MNXR69004

12. alkaline phosphatase (Dihydroneopterin), EC 3.1.3.1
   7,8-dihydroneopterin 3-triphosphate(4-) + 3 H2O -> Dihydroneopterin + 2 H+ + 3 phosphate  (cytosol)
   Genes: WUI_RS05325
   MetaNetX MNXR603

13. dihydroneopterin aldolase, EC 4.1.2.25
   Dihydroneopterin -> 2-Amino-4-hydroxy-6-hydroxymethyl-7,8-dihydropteridine + glycolaldehyde  (cytosol)
   Genes: 1169252.3.3091_7.peg
   MetaNetX MNXR1567

14. 2-amino-4-hydroxy-6-hydroxymethyldihydropteridine diphosphokinase, EC 2.7.6.3
   2-Amino-4-hydroxy-6-hydroxymethyl-7,8-dihydropteridine + ATP -> 2-Amino-4-hydroxy-6-hydroxymethyl-7,8-dihydropteridine diphosphate + AMP + H+  (cytosol)
   Genes: 1169252.3.3090.peg
   MetaNetX MNXR55638

15. 5-Formethyltetrahydrofolate Cyclo-Ligase, EC 6.3.3.2
   5-formyltetrahydrofolate(2-) + ATP -> ADP + 5,10-Methenyltetrahydrofolate + phosphate  (cytosol)
   Genes: WUI_RS04795
   Rhea 10491; KEGG R02301; MetaNetX MNXR99668

16. Methylenetetrahydrofolate Dehydrogenase (NADP), EC 1.5.1.5
   5,10-Methylenetetrahydrofolate + NADP+ <-> 5,10-Methenyltetrahydrofolate + NADPH  (cytosol)
   Genes: WUI_RS13005 and WUI_RS13005
   Rhea 22815; KEGG R01220; MetaNetX MNXR101749

17. methylenetetrahydrofolate reductase NADPH2, EC 1.5.1.20
   5-Methyltetrahydrofolate + NADP+ <-> 2 H+ + 5,10-Methylenetetrahydrofolate + NADPH  (cytosol)
   MetaNetX MNXR3645

18. GTP 7, 8-8, 9-Dihydrolase, EC 3.5.4.16
   GTP + H2O -> Formamidopyrimidine nucleoside triphosphate  (cytosol)
   Genes: WUI_RS06920
   MetaNetX MNXR2834

19. Formamidopyrimidine Nucleoside Triphosphate 7, 8-8, 9-Dihydrolase, EC 3.5.4.16
   Formamidopyrimidine nucleoside triphosphate + H2O -> 2,5-Diaminopyrimidine nucleoside triphosphate + Formate + H+  (cytosol)
   Genes: WUI_RS06920
   MetaNetX MNXR85297

20. GTP 7, 8-8, 9-Dihydrolase, EC 3.5.4.16
   2,5-Diaminopyrimidine nucleoside triphosphate -> 2,5-Diamino-6-(5-triphosphoryl-3,4-trihydroxy-2-oxopentyl)- amino-4-oxopyrimidine  (cytosol)
   Genes: WUI_RS06920
   MetaNetX MNXR74388

21. 2-Amino-4-Hydroxy-6- (Erythro-1, 2, 3-Trihydroxypropyl) Dihydropteridine Triphosphate 7, 8-8, 9-Dihydrolase, EC 3.5.4.16
   7,8-dihydroneopterin 3-triphosphate(4-) + H2O -> 2,5-Diamino-6-(5-triphosphoryl-3,4-trihydroxy-2-oxopentyl)- amino-4-oxopyrimidine  (cytosol)
   Genes: WUI_RS06920
   MetaNetX MNXR74304

Genes: WUI_RS05325, WUI_RS15705, WUI_RS09800, 1169252.3.1646_12.peg, 1169252.3.322_12.peg, 1169252.3.457_12.peg, 1169252.3.490_11_19.peg, 1169252.3.3091_7.peg, WUI_RS06910, 1169252.3.3087.peg, WUI_RS09965, WUI_RS04795, WUI_RS16400, 1169252.3.3090.peg, WUI_RS13005, WUI_RS06920